A KEGG organism pathway
Organism: Pseudomonas aeruginosa PAO581 (Prokaryotes > Bacteria > other Gammaproteobacteria > Pseudomonas)
Derived from the reference map by orthology, which does not show that the pathway is active here.

[Reactions]
1-Hydroxymethylnaphthalene => 1-Naphthaldehyde. 1-Hydroxymethylnaphthalene + NAD+ <=> 1-Naphthaldehyde + NADH + H+ (R06917, EC 1.1.1.1). Catalysed by S-(hydroxymethyl)glutathione dehydrogenase / alcohol dehydrogenase: M801_3618; alcohol dehydrogenase, propanol-preferring: M801_5478.
(2-Naphthyl)methanol => 2-Naphthaldehyde. (2-Naphthyl)methanol + NAD+ <=> 2-Naphthaldehyde + NADH + H+ (R06927, EC 1.1.1.1). Catalysed by S-(hydroxymethyl)glutathione dehydrogenase / alcohol dehydrogenase: M801_3618; alcohol dehydrogenase, propanol-preferring: M801_5478.

Name of this pathway: Naphthalene degradation - Pseudomonas aeruginosa PAO581
KEGG pathway paeo00626
Class: Metabolism > Xenobiotics biodegradation and metabolism
